One subsystem of EMBL GEMs Clostridium celatum DSM 1785, a genome-scale metabolic model of Clostridium celatum DSM 1785: 4 reactions and 3 genes.
The model file names no subsystems; reactions are grouped by the subsystem or pathway that their identifiers have in BiGG, VMH, KEGG or MetaCyc, so a group may be only a fragment of its pathway.

reaction | equation | compartment | EC | gene rule | PMID
Malic enzyme (NAD) | L-Malate + NAD+ => CO2 + NADH + Pyruvate | cytosol | 1.1.1.39 | WP_040418372.1 | -
Malic enzyme (NADP) | L-Malate + NADP+ => CO2 + NADPH + Pyruvate | cytosol | 1.1.1.40 | WP_040418372.1 | -
Inorganic diphosphatase | H2O + Diphosphate => H+ + 2 Phosphate | cytosol | 3.6.1.1 | WP_005210137.1 or WP_005213817.1 | -
Inorganic triphosphatase | H2O + Inorganic triphosphate => H+ + Phosphate + Diphosphate | cytosol | 3.6.1.25 | WP_005213817.1 | -

Genes: WP_040418372.1, WP_005210137.1, WP_005213817.1

Subsystem: Anaplerotic Reactions